Glycerophospholipid metabolism in Streptococcus agalactiae GB00919
Subsystem of AGORA2 Streptococcus agalactiae GB00919, a genome-scale metabolic model of Streptococcus agalactiae GB00919, version 2.01. It holds 130 reactions and 39 genes.

1. 14-methyl-hexa-decanoyl-ACP[acyl-carrier-protein] transferase, EC 2.3.1.180
   14-methyl-hexa-decanoyl-ACP + Coenzyme A ⇌ acyl carrier protein + fa12coa,Anteiso-C17:0 CoA Anteisoheptadecanoyl-CoA  (cytosol)
   Genes: fabD or SAG0358_RS0103020

2. 2-methylbutanoyl-CoA[acyl-carrier-protein] transferase, EC 2.3.1.180
   2-methylbutanoyl-CoA(4-) + acyl carrier protein ⇌ 2-methylbutanoyl-ACP,2-methylbutyryl-ACP + Coenzyme A  (cytosol)
   Genes: fabD or SAG0358_RS0103020

3. 12-methyl-tetra-decanoyl-ACP[acyl-carrier-protein] transferase, EC 2.3.1.180
   12-methyl-tetra-decanoyl-ACP + Coenzyme A ⇌ acyl carrier protein + fa4coa,Anteiso-C15:0 CoA Anteisopentadecanoyl-CoA  (cytosol)
   Genes: SAG0358_RS0103020 or fabD

4. 2-methylpropionyl-CoA[acyl-carrier-protein] transferase, EC 2.3.1.180
   acyl carrier protein + isobutyryl-CoA(4-) ⇌ 2-methylpropionyl-ACP,isobutyryl-ACP + Coenzyme A  (cytosol)
   Genes: fabD or SAG0358_RS0103020

5. 14-methyl-pentadecanoyl-ACP[acyl-carrier-protein] transferase, EC 2.3.1.180
   14-methyl-pentadecanoyl-ACP + Coenzyme A ⇌ acyl carrier protein + fa6coa,Iso-C16:0 CoA Isohexadecanoyl-CoA  (cytosol)
   Genes: fabD or SAG0358_RS0103020

6. 15-methyl-hexa-decanoyl-ACP[acyl-carrier-protein] transferase, EC 2.3.1.180
   15-methyl-hexa-decanoyl-ACP + Coenzyme A ⇌ acyl carrier protein + fa11coa, Iso-C17:0 CoA Isoheptadecanoyl-CoA  (cytosol)
   Genes: SAG0358_RS0103020 or fabD

7. 13-methyl-tetra-decanoyl-ACP[acyl-carrier-protein] transferase, EC 2.3.1.180
   13-methyl-tetra-decanoyl-ACP + Coenzyme A ⇌ acyl carrier protein + fa3coa,Iso-C15:0 CoA Isopentadecanoyl-CoA  (cytosol)
   Genes: fabD or SAG0358_RS0103020

8. 12-methyl-tridecanoyl-ACP[acyl-carrier-protein] transferase, EC 2.3.1.180
   12-methyl-tridecanoyl-ACP + Coenzyme A ⇌ acyl carrier protein + fa1coa,Iso-C14:0 CoA Isotetradecanoyl-CoA  (cytosol)
   Genes: SAG0358_RS0103020 or fabD

9. 3-methylbutanoyl-CoA[acyl-carrier-protein] transferase, EC 2.3.1.180
   acyl carrier protein + Isovaleryl-CoA ⇌ 3-methylbutanoyl-ACP,isovaleryl-ACP + Coenzyme A  (cytosol)
   Genes: SAG0358_RS0103020 or fabD

10. hexadecanoyl-ACP[acyl-carrier-protein] transferase, EC 2.3.1.180
   Coenzyme A + Palmitoyl-ACP (n-C16:0ACP) ⇌ acyl carrier protein + Palmitoyl-CoA (n-C16:0CoA)  (cytosol)
   Genes: fabD or SAG0358_RS0103020

11. stearyl-ACP[acyl-carrier-protein] transferase, EC 2.3.1.180
   Coenzyme A + Octadecanoyl-ACP (n-C18:0ACP) ⇌ acyl carrier protein + Stearoyl-CoA (n-C18:0CoA)  (cytosol)
   Genes: SAG0358_RS0103020 or fabD

12. tetradecanoyl-ACP[acyl-carrier-protein] transferase, EC 2.3.1.180
   Coenzyme A + Myristoyl-ACP (n-C14:0ACP) ⇌ acyl carrier protein + Tetradecanoyl-CoA (n-C14:0CoA)  (cytosol)
   Genes: fabD or SAG0358_RS0103020

13. myristoyl-1-acylglycerol-3-phosphate O-acyltransferase, EC 2.3.1.51
   1-tetradecanoyl-sn-glycerol 3-phosphate + Tetradecanoyl-CoA (n-C14:0CoA) → Coenzyme A + 1,2-ditetradecanoyl-sn-glycerol 3-phosphate  (cytosol)
   Genes: SAG0358_RS0100915

14. CDP-diacylglycerol synthetase (n-C14:0), EC 2.7.7.41
   CTP + proton + 1,2-ditetradecanoyl-sn-glycerol 3-phosphate → CDP-1,2-ditetradecanoylglycerol + Diphosphate  (cytosol)
   Genes: WP_000664683.1 or SAG0358_RS0104025

15. Phosphatidylglycerol synthase (n-C14:0), EC 2.7.8.5
   CDP-1,2-ditetradecanoylglycerol + Glycerol 3-phosphate → CMP + proton + Phosphatidylglycerophosphate (ditetradecanoyl, n-C14:0)  (cytosol)
   Genes: SAG0358_RS0101790 or WP_000239224.1

16. phosphatidylglycerol phosphate phosphatase (n-C14:0), EC 3.1.3.27
   Water + Phosphatidylglycerophosphate (ditetradecanoyl, n-C14:0) → Phosphatidylglycerol (ditetradecanoyl, n-C14:0) + hydrogenphosphate  (cytosol)
   Genes: SAG0358_RS0109675

17. myristoyl-cardiolipin synthase, EC 2.7.8.-
   2 Phosphatidylglycerol (ditetradecanoyl, n-C14:0) ⇌ cardiolipin (tetratetradecanoyl, n-C14:0) + Glycerol  (cytosol)
   Genes: SAG0358_RS0111370

18. palmitoyl-cardiolipin synthase, EC 2.7.8.-
   2 Phosphatidylglycerol (dihexadecanoyl, n-C16:0) ⇌ cardiolipin (tetrahexadecanoyl, n-C16:0) + Glycerol  (cytosol)
   Genes: SAG0358_RS0111370

19. stearoyl-cardiolipin synthase, EC 2.7.8.-
   2 Phosphatidylglycerol (dioctadecanoyl, n-C18:0) ⇌ cardiolipin (tetraoctadecanoyl, n-C18:0) + Glycerol  (cytosol)
   Genes: SAG0358_RS0111370

20. anteisopentadecanoyl-cardiolipin synthase, EC 2.7.8.-
   2 Phosphatidylglycerol (12-methyl-tetradecanoyl, anteiso-C15) ⇌ cardiolipin (12-methyl-tetradecanoyl, anteiso-C15) + Glycerol  (cytosol)
   Genes: SAG0358_RS0111370

21. anteisoheptadecanoyl-cardiolipin synthase, EC 2.7.8.-
   2 Phosphatidylglycerol (14-methyl-hexadecanoyl, anteiso-C17) ⇌ cardiolipin (14-methyl-hexadecanoyl, anteiso-C17) + Glycerol  (cytosol)
   Genes: SAG0358_RS0111370

22. isotetradecanoyl-cardiolipin synthase, EC 2.7.8.-
   2 Phosphatidylglycerol (12-methyltridecanoyl, iso-C14) ⇌ cardiolipin (12-methyl-tridecanoyl, iso-C14) + Glycerol  (cytosol)
   Genes: SAG0358_RS0111370

23. isopentadecanoyl-cardiolipin synthase, EC 2.7.8.-
   2 Phosphatidylglycerol (13-methyltetradecanoyl, iso-C15) ⇌ cardiolipin (13-methyl-tetradecanoyl, iso-C15) + Glycerol  (cytosol)
   Genes: SAG0358_RS0111370

24. isohexadecanoyl-cardiolipin synthase, EC 2.7.8.-
   2 Phosphatidylglycerol (14-methylpentadecanoyl, iso-C16) ⇌ cardiolipin (14-methyl-pentadecanoyl, iso-C16) + Glycerol  (cytosol)
   Genes: SAG0358_RS0111370

25. isoheptadecanoyl-cardiolipin synthase, EC 2.7.8.-
   2 Phosphatidylglycerol (15-methyl-hexadecanoyl, iso-C17) ⇌ cardiolipin (15-methyl-hexadecanoyl, iso-C17) + Glycerol  (cytosol)
   Genes: SAG0358_RS0111370

26. Glycerol dehydrogenase, EC 1.1.1.6
   Glycerol + Nicotinamide adenine dinucleotide → glycerone + proton + Nicotinamide adenine dinucleotide - reduced  (cytosol)
   Genes: (SAG0358_RS0110555 or WP_000210837.1 or SAG0358_RS0101370 or QOR44_RS01865) or (QOR44_RS01865 or SAG0358_RS0110555 or SAG0358_RS0101370 or WP_000210837.1)

27. Glycerol Kinase, EC 2.7.1.30
   ATP + Glycerol → ADP + Glycerol 3-phosphate + proton  (cytosol)
   Genes: SAG0358_RS0110845 or glpK

28. glycerol-3-phosphate acyltransferase (C12:0), EC 2.3.1.15
   Dodecanoyl-ACP (n-C12:0ACP) + Glycerol 3-phosphate → 1-acyl-sn-glycerol 3-phosphate(2-) + acyl carrier protein  (cytosol)
   Genes: WP_001877125.1 or (SAG0358_RS0108860 and SAG0358_RS0110150)

29. 1-tetradecanoyl-sn-glycerol 3-phosphate O-acyltransferase (n-C12:0), EC 2.3.1.51
   1-acyl-sn-glycerol 3-phosphate(2-) + Dodecanoyl-ACP (n-C12:0ACP) → acyl carrier protein + 1,2-didodecanoyl-sn-glycerol 3-phosphate  (cytosol)
   Genes: SAG0358_RS0100915

30. CDP-diacylglycerol synthetase (n-C12:0), EC 2.7.7.41
   CTP + proton + 1,2-didodecanoyl-sn-glycerol 3-phosphate → CDP-1,2-didodecanoylglycerol + Diphosphate  (cytosol)
   Genes: WP_000664683.1 or SAG0358_RS0104025

31. Phosphatidylglycerol synthase (n-C12:0), EC 2.7.8.5
   CDP-1,2-didodecanoylglycerol + Glycerol 3-phosphate → CMP + proton + Phosphatidylglycerophosphate (didodecanoyl, n-C12:0)  (cytosol)
   Genes: SAG0358_RS0101790 or WP_000239224.1

32. phosphatidylglycerol phosphate phosphatase (n-C14:0), EC 3.1.3.27
   Water + Phosphatidylglycerophosphate (didodecanoyl, n-C12:0) → Phosphatidylglycerol (didodecanoyl, n-C12:0) + hydrogenphosphate  (cytosol)
   Genes: SAG0358_RS0109675

33. glycerol-3-phosphate acyltransferase (C14:0), EC 2.3.1.15
   Glycerol 3-phosphate + Myristoyl-ACP (n-C14:0ACP) → 1-tetradecanoyl-sn-glycerol 3-phosphate + acyl carrier protein  (cytosol)
   Genes: WP_001877125.1 or (SAG0358_RS0108860 and SAG0358_RS0110150)

34. 1-tetradecanoyl-sn-glycerol 3-phosphate O-acyltransferase (n-C14:0), EC 2.3.1.51
   1-tetradecanoyl-sn-glycerol 3-phosphate + Myristoyl-ACP (n-C14:0ACP) → acyl carrier protein + 1,2-ditetradecanoyl-sn-glycerol 3-phosphate  (cytosol)
   Genes: SAG0358_RS0100915

35. glycerol-3-phosphate acyltransferase (C14:1), EC 2.3.1.15
   Glycerol 3-phosphate + cis-tetradec-7-enoyl-[acyl-carrier protein] (n-C14:1) → 1-tetradec-7-enoyl-sn-glycerol 3-phosphate + acyl carrier protein  (cytosol)
   Genes: WP_001877125.1 or (SAG0358_RS0110150 and SAG0358_RS0108860)

36. 1-tetradec-7-enoyl-sn-glycerol 3-phosphate O-acyltransferase (n-C14:1), EC 2.3.1.51
   1-tetradec-7-enoyl-sn-glycerol 3-phosphate + cis-tetradec-7-enoyl-[acyl-carrier protein] (n-C14:1) → acyl carrier protein + 1,2-ditetradec-7-enoyl-sn-glycerol 3-phosphate  (cytosol)
   Genes: SAG0358_RS0100915

37. CDP-diacylglycerol synthetase (n-C14:1), EC 2.7.7.41
   CTP + proton + 1,2-ditetradec-7-enoyl-sn-glycerol 3-phosphate → CDP-1,2-ditetradec-7-enoylglycerol + Diphosphate  (cytosol)
   Genes: SAG0358_RS0104025 or WP_000664683.1

38. Phosphatidylglycerol synthase (n-C14:1), EC 2.7.8.5
   CDP-1,2-ditetradec-7-enoylglycerol + Glycerol 3-phosphate → CMP + proton + Phosphatidylglycerophosphate (ditetradec-7-enoyl, n-C14:1)  (cytosol)
   Genes: SAG0358_RS0101790 or WP_000239224.1

39. phosphatidylglycerol phosphate phosphatase (n-C14:1), EC 3.1.3.27
   Water + Phosphatidylglycerophosphate (ditetradec-7-enoyl, n-C14:1) → Phosphatidylglycerol (ditetradec-7-enoyl, n-C14:1) + hydrogenphosphate  (cytosol)
   Genes: SAG0358_RS0109675

40. glycerol-3-phosphate acyltransferase (C16:0), EC 2.3.1.15
   Glycerol 3-phosphate + Palmitoyl-ACP (n-C16:0ACP) → 1-hexadecanoyl-sn-glycerol 3-phosphate + acyl carrier protein  (cytosol)
   Genes: WP_001877125.1 or (SAG0358_RS0108860 and SAG0358_RS0110150)

41. palmitoyl-1-acylglycerol-3-phosphate O-acyltransferase, EC 2.3.1.51
   1-hexadecanoyl-sn-glycerol 3-phosphate + Palmitoyl-CoA (n-C16:0CoA) → Coenzyme A + 1,2-dihexadecanoyl-sn-glycerol 3-phosphate  (cytosol)
   Genes: SAG0358_RS0100915

42. CDP-diacylglycerol synthetase (n-C16:0), EC 2.7.7.41
   CTP + proton + 1,2-dihexadecanoyl-sn-glycerol 3-phosphate → CDP-1,2-dihexadecanoylglycerol + Diphosphate  (cytosol)
   Genes: SAG0358_RS0104025 or WP_000664683.1

43. Phosphatidylglycerol synthase (n-C16:0), EC 2.7.8.5
   CDP-1,2-dihexadecanoylglycerol + Glycerol 3-phosphate → CMP + proton + Phosphatidylglycerophosphate (dihexadecanoyl, n-C16:0)  (cytosol)
   Genes: SAG0358_RS0101790 or WP_000239224.1

44. phosphatidylglycerol phosphate phosphatase (n-C16:0), EC 3.1.3.27
   Water + Phosphatidylglycerophosphate (dihexadecanoyl, n-C16:0) → Phosphatidylglycerol (dihexadecanoyl, n-C16:0) + hydrogenphosphate  (cytosol)
   Genes: SAG0358_RS0109675

45. 1-hexadecanoyl-sn-glycerol 3-phosphate O-acyltransferase (n-C16:0), EC 2.3.1.51
   1-hexadecanoyl-sn-glycerol 3-phosphate + Palmitoyl-ACP (n-C16:0ACP) → acyl carrier protein + 1,2-dihexadecanoyl-sn-glycerol 3-phosphate  (cytosol)
   Genes: SAG0358_RS0100915

46. glycerol-3-phosphate acyltransferase (C16:1), EC 2.3.1.15
   Glycerol 3-phosphate + cis-hexadec-9-enoyl-[acyl-carrier protein] (n-C16:1) → 1-hexadec-9-enoyl-sn-glycerol 3-phosphate + acyl carrier protein  (cytosol)
   Genes: WP_001877125.1 or (SAG0358_RS0110150 and SAG0358_RS0108860)

47. 1-hexadec-7-enoyl-sn-glycerol 3-phosphate O-acyltransferase (n-C16:1), EC 2.3.1.51
   1-hexadec-9-enoyl-sn-glycerol 3-phosphate + cis-hexadec-9-enoyl-[acyl-carrier protein] (n-C16:1) → acyl carrier protein + 1,2-dihexadec-9-enoyl-sn-glycerol 3-phosphate  (cytosol)
   Genes: SAG0358_RS0100915

48. CDP-diacylglycerol synthetase (n-C16:1), EC 2.7.7.41
   CTP + proton + 1,2-dihexadec-9-enoyl-sn-glycerol 3-phosphate → CDP-1,2-dihexadec-9-enoylglycerol + Diphosphate  (cytosol)
   Genes: SAG0358_RS0104025 or WP_000664683.1

49. Phosphatidylglycerol synthase (n-C16:1), EC 2.7.8.5
   CDP-1,2-dihexadec-9-enoylglycerol + Glycerol 3-phosphate → CMP + proton + Phosphatidylglycerophosphate (dihexadec-9-enoyl, n-C16:1)  (cytosol)
   Genes: WP_000239224.1 or SAG0358_RS0101790

50. phosphatidylglycerol phosphate phosphatase (n-C16:1), EC 3.1.3.27
   Water + Phosphatidylglycerophosphate (dihexadec-9-enoyl, n-C16:1) → Phosphatidylglycerol (dihexadec-9-enoyl, n-C16:1) + hydrogenphosphate  (cytosol)
   Genes: SAG0358_RS0109675

51. glycerol-3-phosphate acyltransferase (C18:0), EC 2.3.1.15
   Glycerol 3-phosphate + Octadecanoyl-ACP (n-C18:0ACP) → 1-octadecanoyl-sn-glycerol 3-phosphate + acyl carrier protein  (cytosol)
   Genes: WP_001877125.1 or (SAG0358_RS0110150 and SAG0358_RS0108860)

52. stearoyl-1-acylglycerol-3-phosphate O-acyltransferase, EC 2.3.1.51
   1-octadecanoyl-sn-glycerol 3-phosphate + Stearoyl-CoA (n-C18:0CoA) → Coenzyme A + 1,2-dioctadecanoyl-sn-glycerol 3-phosphate  (cytosol)
   Genes: SAG0358_RS0100915

53. CDP-diacylglycerol synthetase (n-C18:0), EC 2.7.7.41
   CTP + proton + 1,2-dioctadecanoyl-sn-glycerol 3-phosphate → CDP-1,2-dioctadecanoylglycerol + Diphosphate  (cytosol)
   Genes: WP_000664683.1 or SAG0358_RS0104025

54. Phosphatidylglycerol synthase (n-C18:0), EC 2.7.8.5
   CDP-1,2-dioctadecanoylglycerol + Glycerol 3-phosphate → CMP + proton + Phosphatidylglycerophosphate (dioctadecanoyl, n-C18:0)  (cytosol)
   Genes: SAG0358_RS0101790 or WP_000239224.1

55. phosphatidylglycerol phosphate phosphatase (n-C18:0), EC 3.1.3.27
   Water + Phosphatidylglycerophosphate (dioctadecanoyl, n-C18:0) → Phosphatidylglycerol (dioctadecanoyl, n-C18:0) + hydrogenphosphate  (cytosol)
   Genes: SAG0358_RS0109675

56. Phosphatidylserine syntase (n-C18:0), EC 2.7.8.8
   CDP-1,2-dioctadecanoylglycerol + L-serine → CMP + proton + phosphatidylserine (dioctadecanoyl, n-C18:0)  (cytosol)

57. Phosphatidylserine decarboxylase (n-C18:0), EC 4.1.1.65
   proton + phosphatidylserine (dioctadecanoyl, n-C18:0) → Carbon dioxide + phosphatidylethanolamine (dioctadecanoyl, n-C18:0)  (cytosol)

58. Phosphatidate phosphatase (n-C18:0), EC 3.1.3.4
   Water + 1,2-dioctadecanoyl-sn-glycerol 3-phosphate → 1,2-Diacyl-sn-glycerol (dioctadecanoyl, n-C18:0) + hydrogenphosphate  (cytosol)

59. diacylglycerol kinase (n-C18:0), EC 2.7.1.107
   1,2-Diacyl-sn-glycerol (dioctadecanoyl, n-C18:0) + ATP → ADP + proton + 1,2-dioctadecanoyl-sn-glycerol 3-phosphate  (cytosol)
   Genes: WP_000833762.1 or WP_000744296.1 or SAG0358_RS0100385

60. 1-octadecanoyl-sn-glycerol 3-phosphate O-acyltransferase (n-C18:0), EC 2.3.1.51
   1-octadecanoyl-sn-glycerol 3-phosphate + Octadecanoyl-ACP (n-C18:0ACP) → acyl carrier protein + 1,2-dioctadecanoyl-sn-glycerol 3-phosphate  (cytosol)
   Genes: SAG0358_RS0100915

61. glycerol-3-phosphate acyltransferase (C18:1), EC 2.3.1.15
   Glycerol 3-phosphate + cis-octadec-11-enoyl-[acyl-carrier protein] (n-C18:1) → 1-octadec-11-enoyl-sn-glycerol 3-phosphate + acyl carrier protein  (cytosol)
   Genes: WP_001877125.1 or (SAG0358_RS0110150 and SAG0358_RS0108860)

62. 1-octadec-7-enoyl-sn-glycerol 3-phosphate O-acyltransferase (n-C18:1), EC 2.3.1.51
   1-octadec-11-enoyl-sn-glycerol 3-phosphate + cis-octadec-11-enoyl-[acyl-carrier protein] (n-C18:1) → acyl carrier protein + 1,2-dioctadec-11-enoyl-sn-glycerol 3-phosphate  (cytosol)
   Genes: SAG0358_RS0100915

63. CDP-diacylglycerol synthetase (n-C18:1), EC 2.7.7.41
   CTP + proton + 1,2-dioctadec-11-enoyl-sn-glycerol 3-phosphate → CDP-1,2-dioctadec-11-enoylglycerol + Diphosphate  (cytosol)
   Genes: WP_000664683.1 or SAG0358_RS0104025

64. Phosphatidylglycerol synthase (n-C18:1), EC 2.7.8.5
   CDP-1,2-dioctadec-11-enoylglycerol + Glycerol 3-phosphate → CMP + proton + Phosphatidylglycerophosphate (dioctadec-11-enoyl, n-C18:1)  (cytosol)
   Genes: WP_000239224.1 or SAG0358_RS0101790

65. phosphatidylglycerol phosphate phosphatase (n-C18:1), EC 3.1.3.27
   Water + Phosphatidylglycerophosphate (dioctadec-11-enoyl, n-C18:1) → Phosphatidylglycerol (dioctadec-11-enoyl, n-C18:1) + hydrogenphosphate  (cytosol)
   Genes: SAG0358_RS0109675

66. anteisopentadecanoyl-glycerol-3-phosphate O-acyltransferase, EC 2.3.1.15
   fa4coa,Anteiso-C15:0 CoA Anteisopentadecanoyl-CoA + Glycerol 3-phosphate + proton → 1-anteisopentadecanoyl-sn-glycerol 3-phosphate (12-methyl-tetradecanoyl, anteiso-C15) + Coenzyme A  (cytosol)
   Genes: WP_001877125.1 or (SAG0358_RS0108860 and SAG0358_RS0110150)

67. anteisopentadecanoyl-1-acylglycerol-3-phosphate O-acyltransferase, EC 2.3.1.51
   1-anteisopentadecanoyl-sn-glycerol 3-phosphate (12-methyl-tetradecanoyl, anteiso-C15) + fa4coa,Anteiso-C15:0 CoA Anteisopentadecanoyl-CoA → Coenzyme A + proton + 1,2-dianteisopentadecanoyl-sn-glycerol 3-phosphate (12-methyl-tetradecanoyl, anteiso-C15)  (cytosol)
   Genes: SAG0358_RS0100915

68. anteisopentadecanoyl-phosphatidate cytidylyltransferase, EC 2.7.7.41
   CTP + proton + 1,2-dianteisopentadecanoyl-sn-glycerol 3-phosphate (12-methyl-tetradecanoyl, anteiso-C15) → CDP-1,2-dianteisopentadecanoylglycerol (12-methyl-tetradecanoyl, anteiso-C15) + Diphosphate  (cytosol)
   Genes: WP_000664683.1 or SAG0358_RS0104025

69. anteisopentadecanoyl-CDPdiacylglycerolsn-glycerol-3-phosphate 3-phosphatidyltransferase, EC 2.7.8.5
   CDP-1,2-dianteisopentadecanoylglycerol (12-methyl-tetradecanoyl, anteiso-C15) + Glycerol 3-phosphate → CMP + proton + Phosphatidylglycerophosphate (12-methyl-tetradecanoyl, anteiso-C15)  (cytosol)
   Genes: SAG0358_RS0101790 or WP_000239224.1

70. anteisopentadecanoyl-Phosphatidylglycerophosphate phosphohydrolase, EC 3.1.3.27
   Water + Phosphatidylglycerophosphate (12-methyl-tetradecanoyl, anteiso-C15) → Phosphatidylglycerol (12-methyl-tetradecanoyl, anteiso-C15) + hydrogenphosphate  (cytosol)
   Genes: SAG0358_RS0109675

71. anteisoheptadecanoyl-glycerol-3-phosphate O-acyltransferase, EC 2.3.1.15
   fa12coa,Anteiso-C17:0 CoA Anteisoheptadecanoyl-CoA + Glycerol 3-phosphate → 1-anteisoheptadecanoyl-sn-glycerol 3-phosphate (14-methyl-hexadecanoyl, anteiso-C17) + Coenzyme A  (cytosol)
   Genes: WP_001877125.1 or (SAG0358_RS0108860 and SAG0358_RS0110150)

72. anteisoheptadecanoyl-1-acylglycerol-3-phosphate O-acyltransferase, EC 2.3.1.51
   1-anteisoheptadecanoyl-sn-glycerol 3-phosphate (14-methyl-hexadecanoyl, anteiso-C17) + fa12coa,Anteiso-C17:0 CoA Anteisoheptadecanoyl-CoA → Coenzyme A + 1,2-dianteisoheptadecanoyl-sn-glycerol 3-phosphate (14-methyl-hexadecanoyl, anteiso-C17)  (cytosol)
   Genes: SAG0358_RS0100915

73. anteisoheptadecanoyl-phosphatidate cytidylyltransferase, EC 2.7.7.41
   CTP + proton + 1,2-dianteisoheptadecanoyl-sn-glycerol 3-phosphate (14-methyl-hexadecanoyl, anteiso-C17) → CDP-1,2-dianteisoheptadecanoylglycerol (14-methyl-hexadecanoyl, anteiso-C17) + Diphosphate  (cytosol)
   Genes: SAG0358_RS0104025 or WP_000664683.1

74. anteisoheptadecanoyl-CDPdiacylglycerolsn-glycerol-3-phosphate 3-phosphatidyltransferase, EC 2.7.8.5
   CDP-1,2-dianteisoheptadecanoylglycerol (14-methyl-hexadecanoyl, anteiso-C17) + Glycerol 3-phosphate → CMP + proton + Phosphatidylglycerophosphate (14-methyl-hexadecanoyl, anteiso-C17)  (cytosol)
   Genes: SAG0358_RS0101790 or WP_000239224.1

75. anteisoheptadecanoyl-Phosphatidylglycerophosphate phosphohydrolase, EC 3.1.3.27
   Water + Phosphatidylglycerophosphate (14-methyl-hexadecanoyl, anteiso-C17) → Phosphatidylglycerol (14-methyl-hexadecanoyl, anteiso-C17) + hydrogenphosphate  (cytosol)
   Genes: SAG0358_RS0109675

76. anteisoheptadecanoyl-CDPdiacylglycerol-serine O-phosphatidyltransferase, EC 2.7.8.8
   CDP-1,2-dianteisoheptadecanoylglycerol (14-methyl-hexadecanoyl, anteiso-C17) + L-serine → CMP + proton + Phosphatidylserine (14-methyl-hexadecanoyl, anteiso-C17)  (cytosol)

77. anteisoheptadecanoyl-phosphatidylserine decarboxylase, EC 4.1.1.65
   proton + Phosphatidylserine (14-methyl-hexadecanoyl, anteiso-C17) → Carbon dioxide + Phosphatidylethanolamine (14-methyl-hexadecanoyl, anteiso-C17)  (cytosol)

78. anteisoheptadecanoyl-phosphatidic acid phosphatase, EC 3.1.3.4
   Water + 1,2-dianteisoheptadecanoyl-sn-glycerol 3-phosphate (14-methyl-hexadecanoyl, anteiso-C17) → 1,2-Dianteisoheptadecanoyl-sn-glycerol + hydrogenphosphate  (cytosol)

79. anteisoheptadecanoyl-UDP-glucosyltransferase (monoglucosyl)
   1,2-Dianteisoheptadecanoyl-sn-glycerol + UDPglucose ⇌ proton + Monoglucosyl-1,2 dianteisoheptadecanoylglycerol + UDP  (cytosol)

80. anteisoheptadecanoyl-UDP-glucosyltransferase (diglucosyl)
   Monoglucosyl-1,2 dianteisoheptadecanoylglycerol + UDPglucose ⇌ Diglucosyl-1,2 dianteisoheptadecanoylglycerol + proton + UDP  (cytosol)

81. anteisoheptadecanoyl-Diacylglycerol kinase, EC 2.7.1.107
   1,2-Dianteisoheptadecanoyl-sn-glycerol + ATP → ADP + proton + 1,2-dianteisoheptadecanoyl-sn-glycerol 3-phosphate (14-methyl-hexadecanoyl, anteiso-C17)  (cytosol)
   Genes: SAG0358_RS0100385 or WP_000744296.1 or WP_000833762.1

82. isotetradecanoyl-glycerol-3-phosphate O-acyltransferase, EC 2.3.1.15
   Glycerol 3-phosphate + proton + fa1coa,Iso-C14:0 CoA Isotetradecanoyl-CoA → 1-isotetradecanoyl-sn-glycerol 3-phosphate (12-methyl-tridecanoyl, iso-C14) + Coenzyme A  (cytosol)
   Genes: WP_001877125.1 or (SAG0358_RS0108860 and SAG0358_RS0110150)

83. isotetradecanoyl-1-acylglycerol-3-phosphate O-acyltransferase, EC 2.3.1.51
   1-isotetradecanoyl-sn-glycerol 3-phosphate (12-methyl-tridecanoyl, iso-C14) + fa1coa,Iso-C14:0 CoA Isotetradecanoyl-CoA → Coenzyme A + proton + 1,2-diisotetradecanoyl-sn-glycerol 3-phosphate (12-methyl-tridecanoyl, iso-C14)  (cytosol)
   Genes: SAG0358_RS0100915

84. isotetradecanoyl-phosphatidate cytidylyltransferase, EC 2.7.7.41
   CTP + proton + 1,2-diisotetradecanoyl-sn-glycerol 3-phosphate (12-methyl-tridecanoyl, iso-C14) → CDP-1,2-diisotetradecanoylglycerol (12-methyl-tridecanoyl, iso-C14) + Diphosphate  (cytosol)
   Genes: SAG0358_RS0104025 or WP_000664683.1

85. isotetradecanoyl-CDPdiacylglycerolsn-glycerol-3-phosphate 3-phosphatidyltransferase, EC 2.7.8.5
   CDP-1,2-diisotetradecanoylglycerol (12-methyl-tridecanoyl, iso-C14) + Glycerol 3-phosphate → CMP + proton + Phosphatidylglycerophosphate (12-methyltridecanoyl, iso-C14)  (cytosol)
   Genes: WP_000239224.1 or SAG0358_RS0101790

86. isotetradecanoyl-Phosphatidylglycerophosphate phosphohydrolase, EC 3.1.3.27
   Water + Phosphatidylglycerophosphate (12-methyltridecanoyl, iso-C14) → Phosphatidylglycerol (12-methyltridecanoyl, iso-C14) + hydrogenphosphate  (cytosol)
   Genes: SAG0358_RS0109675

87. isopentadecanoyl-glycerol-3-phosphate O-acyltransferase, EC 2.3.1.15
   Glycerol 3-phosphate + proton + fa3coa,Iso-C15:0 CoA Isopentadecanoyl-CoA → 1-isopentadecanoyl-sn-glycerol 3-phosphate (13-methyl-tetradecanoyl, iso-C15) + Coenzyme A  (cytosol)
   Genes: WP_001877125.1 or (SAG0358_RS0108860 and SAG0358_RS0110150)

88. isopentadecanoyl-1-acylglycerol-3-phosphate O-acyltransferase, EC 2.3.1.51
   1-isopentadecanoyl-sn-glycerol 3-phosphate (13-methyl-tetradecanoyl, iso-C15) + fa3coa,Iso-C15:0 CoA Isopentadecanoyl-CoA → Coenzyme A + proton + 1,2-diisopentadecanoyl-sn-glycerol 3-phosphate (13-methyl-tetradecanoyl, iso-C15)  (cytosol)
   Genes: SAG0358_RS0100915

89. isopentadecanoyl-phosphatidate cytidylyltransferase, EC 2.7.7.41
   CTP + proton + 1,2-diisopentadecanoyl-sn-glycerol 3-phosphate (13-methyl-tetradecanoyl, iso-C15) → CDP-1,2-diisopentadecanoylglycerol (13-methyl-tetradecanoyl, iso-C15) + Diphosphate  (cytosol)
   Genes: SAG0358_RS0104025 or WP_000664683.1

90. isopentadecanoyl-CDPdiacylglycerolsn-glycerol-3-phosphate 3-phosphatidyltransferase, EC 2.7.8.5
   CDP-1,2-diisopentadecanoylglycerol (13-methyl-tetradecanoyl, iso-C15) + Glycerol 3-phosphate → CMP + proton + Phosphatidylglycerophosphate (13-methyltetradecanoyl, iso-C15)  (cytosol)
   Genes: WP_000239224.1 or SAG0358_RS0101790

91. isopentadecanoyl-Phosphatidylglycerophosphate phosphohydrolase, EC 3.1.3.27
   Water + Phosphatidylglycerophosphate (13-methyltetradecanoyl, iso-C15) → Phosphatidylglycerol (13-methyltetradecanoyl, iso-C15) + hydrogenphosphate  (cytosol)
   Genes: SAG0358_RS0109675

92. isohexadecanoyl-glycerol-3-phosphate O-acyltransferase, EC 2.3.1.15
   Glycerol 3-phosphate + proton + fa6coa,Iso-C16:0 CoA Isohexadecanoyl-CoA → 1-isohexadecanoyl-sn-glycerol 3-phosphate (14-methyl-pentadecanoyl, iso-C16) + Coenzyme A  (cytosol)
   Genes: WP_001877125.1 or (SAG0358_RS0110150 and SAG0358_RS0108860)

93. isohexadecanoyl-1-acylglycerol-3-phosphate O-acyltransferase, EC 2.3.1.51
   1-isohexadecanoyl-sn-glycerol 3-phosphate (14-methyl-pentadecanoyl, iso-C16) + fa6coa,Iso-C16:0 CoA Isohexadecanoyl-CoA → Coenzyme A + proton + 1,2-diisohexadecanoyl-sn-glycerol 3-phosphate (14-methyl-pentadecanoyl, iso-C16)  (cytosol)
   Genes: SAG0358_RS0100915

94. isohexadecanoyl-phosphatidate cytidylyltransferase, EC 2.7.7.41
   CTP + proton + 1,2-diisohexadecanoyl-sn-glycerol 3-phosphate (14-methyl-pentadecanoyl, iso-C16) → CDP-1,2-diisohexadecanoylglycerol (14-methyl-pentadecanoyl, iso-C16) + Diphosphate  (cytosol)
   Genes: SAG0358_RS0104025 or WP_000664683.1

95. isohexadecanoyl-CDPdiacylglycerolsn-glycerol-3-phosphate 3-phosphatidyltransferase, EC 2.7.8.5
   CDP-1,2-diisohexadecanoylglycerol (14-methyl-pentadecanoyl, iso-C16) + Glycerol 3-phosphate → CMP + proton + Phosphatidylglycerophosphate (14-methylpentadecanoyl, iso-C16)  (cytosol)
   Genes: SAG0358_RS0101790 or WP_000239224.1

96. isohexadecanoyl-Phosphatidylglycerophosphate phosphohydrolase, EC 3.1.3.27
   Water + Phosphatidylglycerophosphate (14-methylpentadecanoyl, iso-C16) → Phosphatidylglycerol (14-methylpentadecanoyl, iso-C16) + hydrogenphosphate  (cytosol)
   Genes: SAG0358_RS0109675

97. isoheptadecanoyl-glycerol-3-phosphate O-acyltransferase, EC 2.3.1.15
   Glycerol 3-phosphate + fa11coa, Iso-C17:0 CoA Isoheptadecanoyl-CoA → 1-isoheptadecanoyl-sn-glycerol 3-phosphate (15-methyl-hexadecanoyl, iso-C17) + Coenzyme A  (cytosol)
   Genes: WP_001877125.1 or (SAG0358_RS0108860 and SAG0358_RS0110150)

98. isoheptadecanoyl-1-acylglycerol-3-phosphate O-acyltransferase, EC 2.3.1.51
   1-isoheptadecanoyl-sn-glycerol 3-phosphate (15-methyl-hexadecanoyl, iso-C17) + fa11coa, Iso-C17:0 CoA Isoheptadecanoyl-CoA → Coenzyme A + 1,2-diisoheptadecanoyl-sn-glycerol 3-phosphate (15-methyl-hexadecanoyl, iso-C17)  (cytosol)
   Genes: SAG0358_RS0100915

99. isoheptadecanoyl-phosphatidate cytidylyltransferase, EC 2.7.7.41
   CTP + proton + 1,2-diisoheptadecanoyl-sn-glycerol 3-phosphate (15-methyl-hexadecanoyl, iso-C17) → CDP-1,2-diisoheptadecanoylglycerol (15-methyl-hexadecanoyl, iso-C17) + Diphosphate  (cytosol)
   Genes: WP_000664683.1 or SAG0358_RS0104025

100. isoheptadecanoyl-CDPdiacylglycerolsn-glycerol-3-phosphate 3-phosphatidyltransferase, EC 2.7.8.5
   CDP-1,2-diisoheptadecanoylglycerol (15-methyl-hexadecanoyl, iso-C17) + Glycerol 3-phosphate → CMP + proton + Phosphatidylglycerophosphate (15-methyl-hexadecanoyl, iso-C17)  (cytosol)
   Genes: SAG0358_RS0101790 or WP_000239224.1

101. isoheptadecanoyl-Phosphatidylglycerophosphate phosphohydrolase, EC 3.1.3.27
   Water + Phosphatidylglycerophosphate (15-methyl-hexadecanoyl, iso-C17) → Phosphatidylglycerol (15-methyl-hexadecanoyl, iso-C17) + hydrogenphosphate  (cytosol)
   Genes: SAG0358_RS0109675

102. isoheptadecanoyl-CDPdiacylglycerol-serine O-phosphatidyltransferase, EC 2.7.8.8
   CDP-1,2-diisoheptadecanoylglycerol (15-methyl-hexadecanoyl, iso-C17) + L-serine → CMP + proton + Phosphatidylserine (15-methyl-hexadecanoyl, iso-C17)  (cytosol)

103. isoheptadecanoyl-phosphatidylserine decarboxylase, EC 4.1.1.65
   proton + Phosphatidylserine (15-methyl-hexadecanoyl, iso-C17) → Carbon dioxide + Phosphatidylethanolamine (15-methyl-hexadecanoyl, iso-C17)  (cytosol)

104. isoheptadecanoyl-phosphatidic acid phosphatase, EC 3.1.3.4
   Water + 1,2-diisoheptadecanoyl-sn-glycerol 3-phosphate (15-methyl-hexadecanoyl, iso-C17) → 1,2-Diisoheptadecanoyl-sn-glycerol + hydrogenphosphate  (cytosol)

105. isoheptadecanoyl-Diacylglycerol kinase, EC 2.7.1.107
   1,2-Diisoheptadecanoyl-sn-glycerol + ATP → ADP + proton + 1,2-diisoheptadecanoyl-sn-glycerol 3-phosphate (15-methyl-hexadecanoyl, iso-C17)  (cytosol)
   Genes: WP_000744296.1 or SAG0358_RS0100385 or WP_000833762.1

106. glycerol-3-phosphate cytidylyltransferase, EC 2.7.7.39
   CTP + Glycerol 3-phosphate + proton → CDPglycerol + Diphosphate  (cytosol)

107. Glycerol-3-Phosphate Dehydrogenase (NAD), EC 1.1.1.94
   Glycerol 3-phosphate + Nicotinamide adenine dinucleotide ⇌ Dihydroxyacetone phosphate + proton + Nicotinamide adenine dinucleotide - reduced  (cytosol)
   Genes: SAG0358_RS0103325 or SAG0358_RS0103325

108. glycerol-3-phosphate dehydrogenase (NADP), EC 1.1.1.94
   Glycerol 3-phosphate + Nicotinamide adenine dinucleotide phosphate → Dihydroxyacetone phosphate + proton + Nicotinamide adenine dinucleotide phosphate - reduced  (cytosol)
   Genes: SAG0358_RS0103325 or SAG0358_RS0103325

109. glycerol 3 phosphate oxidase, EC 1.1.3.21
   Glycerol 3-phosphate + O2 → Dihydroxyacetone phosphate + Hydrogen peroxide  (cytosol)
   Genes: glpO or SAG0358_RS0110840

110. CTP:D-fructose-6-phosphate 1-phosphotransferase
   CTP + D-Fructose 6-phosphate ⇌ CDP + D-Fructose 1,6-bisphosphate + proton  (cytosol)
   Genes: SAG0358_RS0104400

111. diacylglycerol kinase (n-C12:0), EC 2.7.1.107
   1,2-Diacyl-sn-glycerol (didodecanoyl, n-C12:0) + ATP → ADP + proton + 1,2-didodecanoyl-sn-glycerol 3-phosphate  (cytosol)
   Genes: WP_000833762.1 or WP_000744296.1 or SAG0358_RS0100385

112. diacylglycerol kinase (n-C14:0), EC 2.7.1.107
   1,2-Diacyl-sn-glycerol (ditetradecanoyl, n-C14:0) + ATP → ADP + proton + 1,2-ditetradecanoyl-sn-glycerol 3-phosphate  (cytosol)
   Genes: WP_000744296.1 or SAG0358_RS0100385 or WP_000833762.1

113. diacylglycerol kinase (n-C14:1), EC 2.7.1.107
   1,2-Diacyl-sn-glycerol (ditetradec-7-enoyl, n-C14:1) + ATP → ADP + proton + 1,2-ditetradec-7-enoyl-sn-glycerol 3-phosphate  (cytosol)
   Genes: SAG0358_RS0100385 or WP_000744296.1 or WP_000833762.1

114. diacylglycerol kinase (n-C16:0), EC 2.7.1.107
   1,2-Diacyl-sn-glycerol (dihexadecanoyl, n-C16:0) + ATP → ADP + proton + 1,2-dihexadecanoyl-sn-glycerol 3-phosphate  (cytosol)
   Genes: WP_000744296.1 or SAG0358_RS0100385 or WP_000833762.1

115. diacylglycerol kinase (n-C16:1), EC 2.7.1.107
   1,2-Diacyl-sn-glycerol (dihexadec-9-enoyl, n-C16:1) + ATP → ADP + proton + 1,2-dihexadec-9-enoyl-sn-glycerol 3-phosphate  (cytosol)
   Genes: WP_000833762.1 or SAG0358_RS0100385 or WP_000744296.1

116. diacylglycerol kinase (n-C18:1), EC 2.7.1.107
   1,2-Diacyl-sn-glycerol (dioctadec-11-enoyl, n-C18:1) + ATP → ADP + proton + 1,2-dioctadec-11-enoyl-sn-glycerol 3-phosphate  (cytosol)
   Genes: SAG0358_RS0100385 or WP_000744296.1 or WP_000833762.1

117. Ethanolamine-Phosphate Cytidylyltransferase, EC 2.7.7.14
   (2-Aminoethyl)phosphonate + CTP + proton → CMP-2-aminoethylphosphonate + Diphosphate  (cytosol)
   Genes: SAG0358_RS0109400

118. Glycerophosphodiester Phosphodiesterase (Glycerophosphocholine), EC 3.1.4.2, 3.1.4.46
   sn-Glycero-3-phosphocholine + Water → Choline + Glycerol 3-phosphate + proton  (cytosol)
   Genes: WP_001878659.1 or SAG0358_RS0102470

119. Choline dehydrogenase (NADP)
   Choline + Nicotinamide adenine dinucleotide phosphate ⇌ betaine aldehyde + proton + Nicotinamide adenine dinucleotide phosphate - reduced  (cytosol)
   Genes: QOR44_RS07990 or SAG0358_RS0109990 or SAG0358_RS0109995

120. Choline Kinase, EC 2.7.1.32
   ATP + Choline → ADP + choline phosphate(1-) + proton  (cytosol)
   Genes: SAG0358_RS0107880 or WP_000659719.1

121. Glycerophosphodiester phosphodiesterase (Glycerophosphoethanolamine), EC 3.1.4.46
   sn-Glycero-3-phosphoethanolamine + Water → Ethanolamine + Glycerol 3-phosphate + proton  (cytosol)
   Genes: WP_001878659.1 or SAG0358_RS0102470

122. Glycerophosphodiester phosphodiesterase (Glycerophosphoglycerol), EC 3.1.4.46
   Glycerophosphoglycerol + Water → Glycerol 3-phosphate + Glycerol + proton  (cytosol)
   Genes: SAG0358_RS0102470 or WP_001878659.1

123. anteisopentadecanoyl-Diacylglycerol kinase, EC 2.7.1.107
   1,2-Dianteisopentadecanoyl-sn-glycerol + ATP → ADP + proton + 1,2-dianteisopentadecanoyl-sn-glycerol 3-phosphate (12-methyl-tetradecanoyl, anteiso-C15)  (cytosol)
   Genes: WP_000833762.1 or SAG0358_RS0100385 or WP_000744296.1

124. isohexadecanoyl-Diacylglycerol kinase, EC 2.7.1.107
   1,2-Diisohexadecanoyl-sn-glycerol + ATP → ADP + proton + 1,2-diisohexadecanoyl-sn-glycerol 3-phosphate (14-methyl-pentadecanoyl, iso-C16)  (cytosol)
   Genes: SAG0358_RS0100385 or WP_000744296.1 or WP_000833762.1

125. isopentadecanoyl-Diacylglycerol kinase, EC 2.7.1.107
   1,2-Diisopentadecanoyl-sn-glycerol + ATP → ADP + proton + 1,2-diisopentadecanoyl-sn-glycerol 3-phosphate (13-methyl-tetradecanoyl, iso-C15)  (cytosol)
   Genes: SAG0358_RS0100385 or WP_000744296.1 or WP_000833762.1

126. isotetradecanoyl-Diacylglycerol kinase, EC 2.7.1.107
   1,2-Diisotetradecanoyl-sn-glycerol + ATP → ADP + proton + 1,2-diisotetradecanoyl-sn-glycerol 3-phosphate (12-methyl-tridecanoyl, iso-C14)  (cytosol)
   Genes: WP_000833762.1 or SAG0358_RS0100385 or WP_000744296.1

127. Lysolecithin 2,3-acylmutase
   2-Acyl-Sn-Glycero-3-Phosphocholine ⇌ lysophosphatidylcholine  (cytosol)
   Genes: WP_000521466.1 or SAG0358_RS0105145

128. CTP:N-methylethanolamine-phosphate cytidylyltransferase
   N-methylethanolaminium phosphate(1-) + CTP + proton ⇌ CDP-N-methylethanolamine + Diphosphate  (cytosol)
   Genes: SAG0358_RS0108345 or WP_001865311.1

129. Phosphoethanolamine Cytidyltransferase, EC 2.7.7.14
   CTP + O-phosphonatoethanaminium(1-) + proton → CDP-ethanolamine(1-) + Diphosphate  (cytosol)
   Genes: SAG0358_RS0109400

130. Alkyl Acylglycerol Phosphoethanolamine Transferase
   1-alkyl 2-acylglycerol + CDP-ethanolamine(1-) + proton → 1-alkyl 2-acylglycerol 3-phosphoethanolamine + CMP + Water  (cytosol)
   Genes: SAG0358_RS0110770 or mraY